One subsystem of 214851.0 (lanl/friendlyNets), a genome-scale metabolic model of Subdoligranulum variabile: 24 reactions and 14 genes.
The model file names no subsystems; reactions are grouped by the subsystem or pathway that their identifiers have in BiGG, VMH, KEGG or MetaCyc, so a group may be only a fragment of its pathway.

reaction | equation | compartment | EC | gene rule | PMID
(3R)-3-Hydroxybutanoyl-[acyl-carrier-protein] hydro-lyase | (R)-3-Hydroxyoctanoyl-[acyl-carrier protein] <-> (2E)-Octenoyl-[acp] + H2O | cytosol | 2.3.1.85, 2.3.1.86, 4.2.1.58 | WP_007047000.1 | -
(3R)-3-Hydroxybutanoyl-[acyl-carrier-protein] hydro-lyase | (R)-3-Hydroxybutanoyl-[acyl-carrier protein] <-> But-2-enoyl-[acyl-carrier protein] + H2O | cytosol | 4.2.1.58 | WP_007047000.1 | -
(3R)-3-Hydroxypalmitoyl-[acyl-carrier-protein] hydro-lyase | HMA <-> (2E)-Tetradecenoyl-[acp] + H2O | cytosol | 2.3.1.85, 2.3.1.86, 4.2.1.59 | WP_007047000.1 | -
(3R)-3-Hydroxypalmitoyl-[acyl-carrier-protein]:NADP+ oxidoreductase | R-3-hydroxypalmitoyl-acyl-carrierprotein- + NADP <-> 3-oxohexadecanoyl-acp + NADPH | cytosol | 1.1.1.100, 2.3.1.85, 2.3.1.86 | WP_147644675.1 or WP_007047002.1 | -
(3R)-3-Hydroxydodecanoyl-[acyl-carrier-protein]:NADP+ oxidoreductase | D-3-Hydroxydodecanoyl-[acp] + NADP <-> NADPH + 3-oxododecanoyl-acp | cytosol | 1.1.1.100, 2.3.1.85, 2.3.1.86 | WP_147644675.1 or WP_007047002.1 | -
(3R)-3-Hydroxydecanoyl-[acyl-carrier-protein]:NADP+ oxidoreductase | (R)-3-Hydroxydecanoyl-[acyl-carrier protein] + NADP <-> 3-oxodecanoyl-acp + NADPH + H+ | cytosol | 1.1.1.100, 2.3.1.85, 2.3.1.86 | WP_147644675.1 or WP_007047002.1 | -
(3R)-3-Hydroxyhexanoyl-[acyl-carrier-protein]:NADP+ oxidoreductase | D-3-Hydroxyhexanoyl-[acp] + NADP <-> NADPH + 3-Oxohexanoyl-[acp] | cytosol | 1.1.1.100, 2.3.1.85, 2.3.1.86 | WP_147644675.1 or WP_007047002.1 | -
(3R)-3-Hydroxybutanoyl-[acyl-carrier-protein] hydro-lyase | D-3-Hydroxyhexanoyl-[acp] <-> (2E)-Hexenoyl-[acp] + H2O | cytosol | 2.3.1.85, 2.3.1.86, 4.2.1.58 | WP_007047000.1 | -
(3R)-3-Hydroxybutanoyl-[acyl-carrier protein]:NADP+ oxidoreductase | NADP + (R)-3-Hydroxybutanoyl-[acyl-carrier protein] <-> NADPH + Acetoacetyl-ACP | cytosol | 1.1.1.100, 2.3.1.85, 2.3.1.86 | WP_147644675.1 or WP_007047002.1 | -
Palmitate:CoA ligase (AMP-forming) | ATP + CoA + Palmitate -> Palmitoyl-CoA + PPi + AMP + H+ | cytosol | 6.2.1.3 | WP_007047653.1 | -
(3R)-3-Hydroxytetradecanoyl-[acyl-carrier-protein]:NADP+ oxidoreductase | NADP + HMA <-> NADPH + 3-oxotetradecanoyl-acp | cytosol | 1.1.1.100, 2.3.1.85, 2.3.1.86 | WP_147644675.1 or WP_007047002.1 | -
(3R)-3-Hydroxybutanoyl-[acyl-carrier-protein] hydro-lyase | D-3-Hydroxydodecanoyl-[acp] <-> (2E)-Dodecenoyl-[acp] + H2O | cytosol | 2.3.1.85, 2.3.1.86, 4.2.1.58 | WP_007047000.1 | -
Acetyl-CoA:carbon-dioxide ligase (ADP-forming) | ATP + Acetyl-CoA + H2CO3 -> ADP + Phosphate + H+ + Malonyl-CoA | cytosol | 6.4.1.2 | WP_007046822.1 or WP_007047006.1 or WP_007046822.1 or WP_007047007.1 | -
Malonyl-CoA:[acyl-carrier-protein] S-malonyltransferase | H+ + Malonyl-CoA + ACP <-> CoA + Malonyl-acyl-carrierprotein- | cytosol | 2.3.1.39, 2.3.1.85, 2.3.1.86 | WP_007047462.1 or WP_007047008.1 or WP_007047083.1 or WP_007047003.1 | -
butyryl-[acyl-carrier protein]:malonyl-[acyl-carrier-protein] C-acyltransferase (decarboxylating) | Butyryl-ACP + Malonyl-acyl-carrierprotein- -> 3-Oxohexanoyl-[acp] + CO2 + ACP | cytosol | 2.3.1.179, 2.3.1.180, 2.3.1.41 | WP_040917705.1 | -
acetyl-CoA:[acyl-carrier-protein] S-acetyltransferase | Acetyl-CoA + ACP <-> CoA + Acetyl-ACP | cytosol | 2.3.1.179, 2.3.1.180, 2.3.1.38 | WP_007047462.1 or WP_007047008.1 or WP_007047083.1 | -
Acyl-[acyl-carrier-protein]:malonyl-[acyl-carrier-protein] C-acyltransferase (decarboxylating) | Acetyl-ACP + Malonyl-acyl-carrierprotein- -> CO2 + Acetoacetyl-ACP + ACP | cytosol | 2.3.1.179, 2.3.1.180, 2.3.1.41 | WP_040917705.1 | -
hexanoyl-[acyl-carrier protein]:malonyl-[acyl-carrier-protein] C-acyltransferase (decarboxylating) | Hexanoyl-ACP + H+ + Malonyl-acyl-carrierprotein- -> 3-oxooctanoyl-acp + CO2 + ACP | cytosol | 2.3.1.179, 2.3.1.180, 2.3.1.41 | WP_040917705.1 | -
(3R)-3-Hydroxyoctanoyl-[acyl-carrier-protein]:NADP+ oxidoreductase | NADP + (R)-3-Hydroxyoctanoyl-[acyl-carrier protein] <-> NADPH + H+ + 3-oxooctanoyl-acp | cytosol | 1.1.1.100, 2.3.1.85, 2.3.1.86 | WP_147644675.1 or WP_007047002.1 | -
FabH | Acetyl-CoA + Malonyl-acyl-carrierprotein- -> Acetoacetyl-ACP + CoA + CO2 | cytosol | 2.3.1.180 | WP_050764692.1 or WP_007047005.1 | -
Decanoyl-[acyl-carrier protein]:malonyl-[acyl-carrier-protein] C-acyltransferase (decarboxylating) | Decanoyl-ACP + Malonyl-acyl-carrierprotein- -> 3-oxododecanoyl-acp + CO2 + ACP | cytosol | 2.3.1.179, 2.3.1.180, 2.3.1.41 | WP_040917705.1 | -
dodecanoyl-[acyl-carrier-protein]:malonyl-[acyl-carrier-protein] C-acyltransferase (decarboxylating) | Dodecanoyl-ACP + Malonyl-acyl-carrierprotein- -> 3-oxotetradecanoyl-acp + CO2 + ACP | cytosol | 2.3.1.179, 2.3.1.180, 2.3.1.41 | WP_040917705.1 | -
Tetradecanoyl-[acyl-carrier protein]:malonyl-[acyl-carrier-protein] C-acyltransferase (decarboxylating) | Myristoyl-ACP + Malonyl-acyl-carrierprotein- -> CO2 + 3-oxohexadecanoyl-acp + ACP | cytosol | 2.3.1.179, 2.3.1.180, 2.3.1.41 | WP_040917705.1 | -
Octanoyl-[acyl-carrier protein]:malonyl-[acyl-carrier-protein] C-acyltransferase (decarboxylating) | Octanoyl-ACP + Malonyl-acyl-carrierprotein- -> CO2 + 3-oxodecanoyl-acp + ACP | cytosol | 2.3.1.179, 2.3.1.180, 2.3.1.41 | WP_040917705.1 | -

Subsystem: Fatty acid biosynthesis